Quorum sensing - Chlamydia psittaci WC
KEGG pathway cpsw02024
Organism: Chlamydia psittaci WC (Prokaryotes > Bacteria > Chlamydiota > Chlamydia)
Projected from a reference pathway through KEGG orthologs, so not all of it need apply to this organism.
Class: Cellular Processes > Cellular community - prokaryotes

[Genes]
- B603_0550: amino acid permease family protein [K20265]
- B603_0539: cyclic nucleotide-binding domain protein [K10914]
- ribD (B603_0966): riboflavin biosynthesis protein RibD [K11752; EC 3.5.4.26, 1.1.1.193]
- B603_0596: bacterial extracellular solute-binding s, 5 Middle family protein [K15580]
- B603_0652: binding--dependent transport system inner membrane component family protein [K15581]
- B603_0653: binding--dependent transport system inner membrane component family protein [K15582]
- B603_0655: ABC transporter family protein [K15583]
- B603_0654: ABC transporter family protein [K10823]
- B603_0163: bacterial extracellular solute-binding s, 5 Middle family protein [K02035]
- B603_0649: bacterial extracellular solute-binding s, 5 Middle family protein [K02035]
- B603_0650: bacterial extracellular solute-binding s, 5 Middle family protein [K02035]
- B603_0651: bacterial extracellular solute-binding s, 5 Middle family protein [K02035]
- B603_0164: binding--dependent transport system inner membrane component family protein [K02033]
- B603_0165: binding--dependent transport system inner membrane component family protein [K02034]
- B603_0072: oligopeptide/dipeptide ABC transporter, ATP-binding, C-terminal domain protein [K02031]
- B603_0071: oligopeptide/dipeptide ABC transporter, ATP-binding, C-terminal domain protein [K02032]
- B603_0522: 60Kd inner membrane family protein [K03217]
- secD (B603_0203): protein-export membrane protein SecD [K12257]
- secE (B603_0752): preprotein translocase, SecE subunit [K03073]
- secG (B603_0348): preprotein translocase, SecG subunit [K03075]
- secY (B603_0127): preprotein translocase subunit secY [K03076]
- yajC (B603_0945): preprotein translocase, YajC subunit [K03210]
- secA (B603_0998): preprotein translocase, SecA subunit [K03070; EC 7.4.2.8]
- ftsY (B603_0844): signal recognition particle-docking protein FtsY [K03110]
- ffh (B603_0712): signal recognition particle protein [K03106; EC 3.6.5.4]
